Bacillus_thermoamylovorans (opencobra/cobratoolbox): Valine, leucine, and isoleucine metabolism
Organism: Caldibacillus thermoamylovorans
44 reactions and 41 genes.

1. (R)-2,3-Dihydroxy-3-methylpentanoate:NADP+ oxidoreductase
   (R)-2,3-Dihydroxy-3-methylpentanoate + NADP+ <-> (R)-3-Hydroxy-3-methyl-2-oxopentanoate + H+ + NADPH  (cytosol)
   Genes: g.239847.CDS.2598 or g.239847.CDS.2598

2. (S)-2-Aceto-2-hydroxybutanoate isomerase
   (S)-2-Aceto-2-hydroxybutanoate <-> (R)-3-Hydroxy-3-methyl-2-oxopentanoate  (cytosol)
   Genes: g.239847.CDS.2598 or g.239847.CDS.2598

3. dihydroxy-acid dehydratase (2,3-dihydroxy-3-methylbutanoate), EC 4.2.1.9
   (R)-2,3-Dihydroxy-3-methylbutanoate -> 3-methyl-2-oxobutanoate + H2O  (cytosol)
   Genes: g.239847.CDS.1529 or g.239847.CDS.1259

4. Branched-chain alpha-keto acid dehydrogenase, E1 component, beta subunit (EC 1.2.4.4)
   3-methyl-2-oxobutanoate + H+ + Thiamine diphosphate -> 2-Methyl-1-hydroxypropyl-TPP + CO2  (cytosol)
   Genes: g.239847.CDS.2806 and g.239847.CDS.2942

5. LPAMMPT
   2-Methyl-1-hydroxypropyl-TPP + lipoamide <-> S-(2-Methylpropanoyl)-dihydrolipoamide + Thiamine diphosphate  (cytosol)
   Genes: g.239847.CDS.2806 and g.239847.CDS.2942

6. 2-methylpropanoyl-coa[c]:enzyme N6-(dihydrolipoyl)lysine
   dihydrolipoamide + isobutyryl-CoA(4-) <-> S-(2-Methylpropanoyl)-dihydrolipoamide + CoA  (cytosol)
   Genes: g.239847.CDS.2263

7. 3 methyl 2 oxopentanoate decarboxylase
   3-methyl-2-oxopentanoate + H+ + Thiamine diphosphate -> 2-Methyl-1-hydroxybutyl-TPP + CO2  (cytosol)
   Genes: g.239847.CDS.2806 and g.239847.CDS.2942

8. LPAMMBT2
   2-Methyl-1-hydroxybutyl-TPP + lipoamide <-> S-(2-Methylbutanoyl)-dihydrolipoamide + Thiamine diphosphate  (cytosol)
   Genes: g.239847.CDS.2806 and g.239847.CDS.2942

9. (S)-2-methylbutanoyl-CoA:enzyme N6-(dihydrolipoyl)lysine S-(2-methylbutanoyl)transferase
   2-methylbutanoyl-CoA(4-) + dihydrolipoamide <-> S-(2-Methylbutanoyl)-dihydrolipoamide + CoA  (cytosol)
   Genes: g.239847.CDS.2263

10. 3-methylbutanoyl-CoA:enzyme N6-(dihydrolipoyl)lysine
   dihydrolipoamide + Isovaleryl-CoA <-> S-(2-Methylbutanoyl)-dihydrolipoamide + CoA  (cytosol)
   Genes: g.239847.CDS.2263

11. 4-methyl-2-oxopentanoate decarboxylase
   4-methyl-2-oxopentanoate + H+ + Thiamine diphosphate -> 3-Methyl-1-hydroxybutyl-TPP + CO2  (cytosol)
   Genes: g.239847.CDS.2806 and g.239847.CDS.2942

12. LPAMMBT
   3-Methyl-1-hydroxybutyl-TPP + lipoamide <-> S-(3-Methylbutanoyl)-dihydrolipoamide + Thiamine diphosphate  (cytosol)
   Genes: g.239847.CDS.2942 and g.239847.CDS.2806

13. (S)-2-Aceto-2-hydroxybutanoate pyruvate-lyase (carboxylating)
   2-Oxobutanoate + Hydroxy ethyl Thiamin diphosphate <-> (S)-2-Aceto-2-hydroxybutanoate + Thiamine diphosphate  (cytosol)
   Genes: g.239847.CDS.2504 and g.239847.CDS.2938

14. pyruvatethiamin diphosphate acetaldehydetransferase
   H+ + pyruvate + Thiamine diphosphate -> CO2 + Hydroxy ethyl Thiamin diphosphate  (cytosol)
   Genes: (g.239847.CDS.2938 and g.239847.CDS.2504) or (g.239847.CDS.1254 and g.239847.CDS.1508)

15. 2-Acetolactate pyruvate-lyase (carboxylating), EC 2.2.1.6
   (S)-2-Acetolactate + Thiamine diphosphate <-> Hydroxy ethyl Thiamin diphosphate + pyruvate  (cytosol)
   Genes: g.239847.CDS.2504 and g.239847.CDS.2938

16. Lipoamide synthase
   S-Acetyldihydrolipoamide + Thiamine diphosphate -> Hydroxy ethyl Thiamin diphosphate + lipoamide  (cytosol)
   Genes: g.239847.CDS.1254 and g.239847.CDS.1508

17. 3-methyl-2-oxobutanoate synthase
   3-Carboxy-3-hydroxy-4-methylpentanoate + CoA + H+ <-> 3-methyl-2-oxobutanoate + Acetyl-CoA + H2O  (cytosol)
   Genes: g.239847.CDS.2416

18. Valine dehydrogenase (NAD+)
   H2O + NAD+ + L-valine <-> 3-methyl-2-oxobutanoate + H+ + NADH + Ammonium  (cytosol)
   Genes: g.239847.CDS.2552

19. 2-oxoisovalerate dehydrogenase (acylating; 3-methyl-2-oxobutanoate), EC 1.2.1.25
   3-methyl-2-oxobutanoate + CoA + NAD+ -> CO2 + isobutyryl-CoA(4-) + NADH  (cytosol)

20. acyl-CoA dehydrogenase (Isobutiryl-CoA), EC 1.3.99.2
   2 isobutyryl-CoA(4-) + O2 -> 2 2-Methylprop-2-enoyl-CoA + 2 H2O  (cytosol)
   Genes: g.239847.CDS.2009 or g.239847.CDS.914 or g.239847.CDS.3437 or g.239847.CDS.3426 or g.239847.CDS.1405 or g.239847.CDS.3558 or g.239847.CDS.2565 or g.239847.CDS.2369 or g.239847.CDS.2452

21. Valine Transaminase, EC 2.6.1.42, 2.6.1.6
   2-Oxoglutarate + L-valine <-> 3-methyl-2-oxobutanoate + L-glutamate(1-)  (cytosol)
   Genes: g.239847.CDS.1722 or g.239847.CDS.2153

22. Isoleucine Transaminase, EC 2.6.1.42
   2-Oxoglutarate + L-isoleucine <-> 3-methyl-2-oxopentanoate + L-glutamate(1-)  (cytosol)
   Genes: g.239847.CDS.1722 or g.239847.CDS.2153

23. ile-L[c]:nad[c]+ oxidoreductase(deaminating)
   H2O + L-isoleucine + NAD+ <-> 3-methyl-2-oxopentanoate + H+ + NADH + Ammonium  (cytosol)
   Genes: g.239847.CDS.2552

24. 2-oxoisovalerate dehydrogenase (acylating; 3-methyl-2-oxopentanoate), EC 1.2.1, 1.2.1.25
   3-methyl-2-oxopentanoate + CoA + NAD+ -> 2-methylbutanoyl-CoA(4-) + CO2 + NADH  (cytosol)

25. (S)-2-methylbutanoyl-CoA:oxygen 2,3-oxidoreductase, EC 1.3.99.2
   2 2-methylbutanoyl-CoA(4-) + O2 -> 2 2-methylcrotonoyl-CoA(4-) + 2 H2O  (cytosol)
   Genes: g.239847.CDS.2009 or g.239847.CDS.914 or g.239847.CDS.3437 or g.239847.CDS.3426 or g.239847.CDS.1405 or g.239847.CDS.3558 or g.239847.CDS.2565 or g.239847.CDS.2369 or g.239847.CDS.2452

26. Leucine Transaminase, EC 2.6.1.42, 2.6.1.6, 2.6.1.67
   2-Oxoglutarate + L-leucine <-> 4-methyl-2-oxopentanoate + L-glutamate(1-)  (cytosol)
   Genes: g.239847.CDS.2153 or g.239847.CDS.1722

27. L-leucine:NAD+ oxidoreductase(deaminating), EC 1.4.1.9
   H2O + L-leucine + NAD+ <-> 4-methyl-2-oxopentanoate + H+ + NADH + Ammonium  (cytosol)
   Genes: g.239847.CDS.2552

28. 2-oxoisovalerate dehydrogenase (acylating; 4-methyl-2-oxopentaoate), EC 1.2.1, 1.2.1.25
   4-methyl-2-oxopentanoate + CoA + NAD+ <-> CO2 + Isovaleryl-CoA + NADH  (cytosol)

29. 3-Methylbutanoyl-CoA:(acceptor) 2,3-oxidoreductase
   FAD + Isovaleryl-CoA <-> 3-methylbut-2-enoyl-CoA(4-) + FADH2  (cytosol)
   Genes: g.239847.CDS.3014

30. Methylcrotonyl-CoA carboxylase
   3-methylbut-2-enoyl-CoA(4-) + ATP + Bicarbonate <-> trans-3-methylglutaconyl-CoA(5-) + ADP + H+ + phosphate  (cytosol)
   Genes: g.239847.CDS.3681 and g.239847.CDS.3461

31. (S)-3-Hydroxy-3-methylglutaryl-CoA hydro-lyase
   Hydroxymethylglutaryl-CoA <-> trans-3-methylglutaconyl-CoA(5-) + H2O  (cytosol)
   Genes: g.239847.CDS.3079 or g.239847.CDS.3079

32. Dihydroxy-acid dehydratase (2,3-dihydroxy-3-methylpentanoate), EC 4.2.1.9
   (R)-2,3-Dihydroxy-3-methylpentanoate -> 3-methyl-2-oxopentanoate + H2O  (cytosol)
   Genes: g.239847.CDS.1529 or g.239847.CDS.1259

33. 3 hydroxyisobutyrate dehydrogenase
   3-hydroxy-2-methylpropanoate + NAD+ -> 2-methyl-3-oxopropanoate + H+ + NADH  (cytosol)
   Genes: g.239847.CDS.2755 or g.239847.CDS.2040 or g.239847.CDS.242

34. methylmalonate-semialdehyde dehydrogenase, EC 1.2.1.27
   2-methyl-3-oxopropanoate + CoA + NAD+ -> CO2 + NADH + Propanoyl-CoA  (cytosol)
   Genes: g.239847.CDS.3027

35. 3-isopropylmalate dehydrogenase (EC 1.1.1.85)
   3-Carboxy-2-hydroxy-4-methylpentanoate + NAD+ <-> 3-Carboxy-4-methyl-2-oxopentanoate + H+ + NADH  (cytosol)
   Genes: g.239847.CDS.2102 or g.239847.CDS.2102

36. 2-Oxo-4-methyl-3-carboxypentanoate decarboxylation, EC 1.1.1.85
   3-Carboxy-4-methyl-2-oxopentanoate + H+ -> 4-methyl-2-oxopentanoate + CO2  (cytosol)
   Genes: g.239847.CDS.2102

37. 3-isopropylmalate dehydratase, EC 4.2.1.33
   3-Carboxy-2-hydroxy-4-methylpentanoate <-> 2-Isopropylmaleate + H2O  (cytosol)
   Genes: g.239847.CDS.2646 or g.239847.CDS.2555 or (g.239847.CDS.2646 and g.239847.CDS.2555)

38. 2-isopropylmalate hydratase, EC 4.2.1.33
   2-Isopropylmaleate + H2O <-> 3-Carboxy-3-hydroxy-4-methylpentanoate  (cytosol)
   Genes: g.239847.CDS.2646 or g.239847.CDS.2555 or (g.239847.CDS.2555 and g.239847.CDS.2646)

39. ketol-acid reductoisomerase (2,3-dihydroxy-3-methylbutanoate), EC 1.1.1.383, 1.1.1.86
   (R)-2,3-Dihydroxy-3-methylbutanoate + NADP+ <-> (S)-2-Acetolactate + H+ + NADPH  (cytosol)
   Genes: g.239847.CDS.2598 or g.239847.CDS.2598

40. (S)-2-Acetolactate isomerase
   (S)-2-Acetolactate <-> 2-Oxo-3-hydroxyisovalerate  (cytosol)
   Genes: g.239847.CDS.2598

41. ketol-acid reductoisomerase (2,3-dihydroxy-3-methylbutanoate)
   (R)-2,3-Dihydroxy-3-methylbutanoate + NADP+ <-> 2-Oxo-3-hydroxyisovalerate + H+ + NADPH  (cytosol)
   Genes: g.239847.CDS.2598 or g.239847.CDS.2598

42. 2-Methylacetyl-CoA thiolase, EC 2.3.1.16, 2.3.1.9
   2-methylacetoacetyl-CoA(4-) + CoA -> Acetyl-CoA + Propanoyl-CoA  (cytosol)
   Genes: g.239847.CDS.3660 or (g.239847.CDS.2337 or g.239847.CDS.2165 or g.239847.CDS.2831 or g.239847.CDS.3387)

43. methylmalonate-semialdehyde dehydrogenase (malonic semialdehyde), EC 1.2.1, 1.2.1.18, 1.2.1.27
   CoA + 3-oxopropanoate + NAD+ -> Acetyl-CoA + CO2 + NADH  (cytosol)
   Genes: g.239847.CDS.3027

44. 3-oxoacid CoA-transferase (Succinyl-CoA: acetoacetate), EC 2.8.3.5
   acetoacetate + Succinyl-CoA -> Acetoacetyl-CoA + Succinate  (cytosol)
   Genes: g.239847.CDS.2331 or g.239847.CDS.2796